seleno-amino acid detoxification and volatilization I in Isoalcanivorax pacificus
Subsystem of Alcanivorax-pacificus (paromita98/RECONSTRUCTION-OF-GENOME-SCALE-METABOLIC-MODEL), a genome-scale metabolic model of Isoalcanivorax pacificus. It holds 6 reactions and 3 genes.

- L-Methionine + S-Adenosyl-L-methionine <-> S-Adenosyl-homocysteine + S-Methyl-L-methionine in the cytosol. S-Adenosyl-L-methionine:L-methionine S-methyltransferase (EC 2.1.1.12), encoded by NZ_CP004387_1_227649_228827.
- H2O + L-Methionine -> NH3 + MTTL + 2-Oxobutyrate in the cytosol. L-methionine methanethiol-lyase (deaminating;2-oxobutanoate-forming) (EC 4.4.1.11), encoded by NZ_CP004387_1_1842771_1843877 or NZ_CP004387_1_3872890_3871643.
- H2O + Selenomethionine <-> NH3 + 2-Oxobutyrate + Methaneselenol in the cytosol. Selenomethionine methanethiol-lyase (deaminating) (EC 4.4.1.11), encoded by NZ_CP004387_1_1842771_1843877 or NZ_CP004387_1_3872890_3871643.
- L-Methionine <-> MTTL + 2-Aminobut-2-enoate in the cytosol. L-methionine methanethiol-lyase (EC 4.4.1.11), encoded by NZ_CP004387_1_1842771_1843877 or NZ_CP004387_1_3872890_3871643.
- H2O + 2-Aminobut-2-enoate -> NH3 + 2-Oxobutyrate in the cytosol. 2-Aminobut-2-enoate aminohydrolase (spontaneous) (EC 4.4.1.2), encoded by NZ_CP004387_1_1842771_1843877 or NZ_CP004387_1_3872890_3871643.
- S-Adenosyl-L-methionine + Selenomethionine -> S-Adenosyl-homocysteine + Se-Methylselenomethionine in the cytosol. S-Adenosyl-L-methionine:L-methionine S-methyltransferase (EC 2.1.1.12), encoded by NZ_CP004387_1_227649_228827.